Inorganic Ion Transport and Metabolism in Bacillus massiliogorillae G2
Subsystem of EMBL GEMs Bacillus massiliogorillae G2, a genome-scale metabolic model of Bacillus massiliogorillae G2. It holds 24 reactions and 13 genes.
The model file names no subsystems; reactions are grouped by the subsystem or pathway that their identifiers have in BiGG, VMH, KEGG or MetaCyc, so a group may be only a fragment of its pathway.

reaction | equation | compartment | EC | gene rule | PMID
Cadmium (+2) transport in via permease (no H+) | Cadmium [periplasm] -> Cadmium [cytosol] | several | - | WP_042349132.1 | -
Chloride transport out via proton antiport (2:1) (periplasm) | H+ [cytosol] + 2 Chloride [periplasm] -> 2 Chloride [cytosol] + H+ [periplasm] | several | - | - | -
Cobalt transport in via permease (no H+) | Co2+ [periplasm] -> Co2+ [cytosol] | several | - | WP_042349132.1 | -
Cuprous Oxidase (Cu+1) | 4 Cu+ + 4 H+ + O2 -> 4 Cu2+ + 2 H2O | periplasm | 1.16.3 | WP_042346995.1 | -
Copper transport in via permease (no H+) | Cu2+ [periplasm] -> Cu2+ [cytosol] | several | - | WP_042349132.1 | -
FMNH2-dependent monooxygenase | Reduced FMN + Isethionic acid + O2 -> FMN + Glycolaldehyde + H+ + H2O + Sulfite | cytosol | 1.14.14.5 | WP_042346314.1 | -
FMNH2-dependent monooxygenase (methanesulfonate) | Reduced FMN + Methanesulfonate + O2 -> Formaldehyde + FMN + H+ + H2O + Sulfite | cytosol | 1.14.14.5 | WP_042346314.1 | -
FMNH2-dependent monooxygenase (ethanesulfonate) | Ethanesulfonate + Reduced FMN + O2 -> Acetaldehyde + FMN + H+ + H2O + Sulfite | cytosol | - | WP_042346314.1 | -
FMNH2-dependent monooxygenase (butanesulfonate) | Butanesulfonate + Reduced FMN + O2 -> Butanal + FMN + H+ + H2O + Sulfite | cytosol | 1.14.14.5 | WP_042346314.1 | -
FMNH2-dependent monooxygenase (sulfoacetate) | Reduced FMN + O2 + Sulfoacetate -> FMN + Glyoxylate + H+ + H2O + Sulfite | cytosol | - | WP_042346314.1 | -
Iron (II) transport via ABC system (periplasm) | ATP [cytosol] + H2O [cytosol] + Fe2+ [periplasm] -> ADP [cytosol] + Fe2+ [cytosol] + H+ [cytosol] + Phosphate [cytosol] | several | - | WP_042345614.1 or WP_042353049.1 | -
Iron (+2) transport in via permease (no H+) | Fe2+ [periplasm] -> Fe2+ [cytosol] | several | - | WP_042349132.1 | -
Ferroxidase | 4 Fe2+ + 4 H+ + O2 -> 4 Fe3+ + 2 H2O | periplasm | 1.16.3.1 | WP_042346995.1 | -
Potassium transport out via proton antiport (periplasm) | Potassium [cytosol] + H+ [periplasm] -> H+ [cytosol] + Potassium [periplasm] | several | - | WP_042352106.1 | -
Magnesium (Mg+2) ABC transporter (ubtake, periplasm) | ATP [cytosol] + H2O [cytosol] + Magnesium [periplasm] -> ADP [cytosol] + H+ [cytosol] + Magnesium [cytosol] + Phosphate [cytosol] | several | 3.6.3.2 | WP_042347627.1 or WP_042352083.1 | -
Manganese transport in via permease (no H+) | Mn2+ [periplasm] -> Mn2+ [cytosol] | several | - | WP_042349132.1 | -
Molybdate transport via ABC system (periplasm) | ATP [cytosol] + H2O [cytosol] + Molybdate [periplasm] -> ADP [cytosol] + H+ [cytosol] + Molybdate [cytosol] + Phosphate [cytosol] | several | 3.6.3.29 | WP_042346586.1 and WP_042346587.1 and WP_042346588.1 and WP_042346589.1 | -
Sodium transport out via proton antiport (cytoplasm to periplasm) | Sodium [cytosol] + H+ [periplasm] -> H+ [cytosol] + Sodium [periplasm] | several | - | WP_042352106.1 | -
Ammonia reversible transport (periplasm) | Ammonium [periplasm] <-> Ammonium [cytosol] | several | - | none (spontaneous) | -
Nitrate transport in via nitrite antiport (periplasm) | Nitrite [cytosol] + Nitrate [periplasm] -> Nitrate [cytosol] + Nitrite [periplasm] | several | - | WP_042349276.1 | -
O2 transport via diffusion (periplasm) | O2 [periplasm] <-> O2 [cytosol] | several | - | none (spontaneous) | -
Sulfate transport via ABC system (periplasm) | ATP [cytosol] + H2O [cytosol] + Sulfate [periplasm] -> ADP [cytosol] + H+ [cytosol] + Phosphate [cytosol] + Sulfate [cytosol] | several | 3.6.3.25 | WP_042346586.1 and WP_042346587.1 and WP_042346588.1 and WP_042346589.1 | -
Thiosulfate transport via ABC system (periplasm) | ATP [cytosol] + H2O [cytosol] + Thiosulfate [periplasm] -> ADP [cytosol] + H+ [cytosol] + Phosphate [cytosol] + Thiosulfate [cytosol] | several | 3.6.3.25 | WP_042346586.1 and WP_042346587.1 and WP_042346588.1 and WP_042346589.1 | -
Zinc transport in via permease (no H+) | Zinc [periplasm] -> Zinc [cytosol] | several | - | WP_042349132.1 | -